Path2Models BMID000000141490: Butanoate metabolism
Organism: Metallosphaera sedula (strain ATCC 51363 / DSM 5348)
22 reactions and 56 genes.
The model assigns no subsystems; reactions are grouped by the KEGG pathway of their KEGG reaction, so a group may be only a fragment of its pathway. Arrows are two-way because the pipeline did not curate directions.

1. Butanoyl-CoA:oxygen 2-oxidoreductase (MNXR54960_i), EC 1.3.3.6, 1.3.8.1, 1.3.8.7, 1.3.99.-, 1.3.99.2, 1.3.99.3
   H(+) + crotonoyl-CoA(4-) + FADH2 <-> H(+) + butanoyl-CoA + FAD  (intracellular)
   Genes: MSED_RS01420

2. Butanoyl-CoA:(acceptor) 2,3-oxidoreductase (MNXR410_i), EC 1.3.1.44, 1.3.8.1, 1.3.99.2
   H(+) + NADH(2-) + crotonoyl-CoA(4-) <-> butanoyl-CoA + NAD(+)  (intracellular)
   Genes: MSED_RS01420

3. Butanoyl-CoA:acetate CoA-transferase (MNXR980_i), EC 2.8.3.8
   acetyl-CoA(4-) + butyrate <-> butanoyl-CoA + acetate  (intracellular)

4. (E)-Glutaconate CoA-transferase (MNXR59581_i), EC 2.8.3.12
   H(+) + 2-hydroxyglutarate(2-) + acetyl-CoA(4-) <-> acetate + 2-Hydroxyglutaryl-CoA  (intracellular)
   Genes: MSED_RS07455 or MSED_RS07460

5. (S)-3-Hydroxybutanoyl-CoA:NAD+ oxidoreductase (MNXR2899_i), EC 1.1.1.157, 1.1.1.211, 1.1.1.35
   H(+) + NADH(2-) + acetoacetyl-CoA(4-) <-> (S)-3-hydroxybutanoyl-CoA(4-) + NAD(+)  (intracellular)
   Genes: MSED_RS02055 or MSED_RS07210

6. (S)-3-Hydroxybutanoyl-CoA:NADP+ oxidoreductase (MNXR5688_i), EC 1.1.1.157, 1.1.1.35
   H(+) + acetoacetyl-CoA(4-) + NADPH <-> (S)-3-hydroxybutanoyl-CoA(4-) + NADP(+)  (intracellular)
   Genes: MSED_RS07210 or MSED_RS02055

7. (S)-3-Hydroxybutanoyl-CoA hydro-lyase (MNXR1863_i), EC 4.2.1.-, 4.2.1.116, 4.2.1.17, 4.2.1.55
   H2O + crotonoyl-CoA(4-) <-> (S)-3-hydroxybutanoyl-CoA(4-)  (intracellular)
   Genes: MSED_RS02055 or MetaCyc_GH1O_350_MONOMER

8. succinate-semialdehyde:NADP+ oxidoreductase (CoA-acylating) (MNXR8995_i), EC 1.2.1.76
   H(+) + NADPH + succinyl-CoA(5-) <-> CoA + 4-oxobutanoate + NADP(+)  (intracellular)
   Genes: MSED_RS09060

9. R09281 (MNXR9987_i), EC 1.1.1.-, 1.1.1.19, 1.1.1.n11, 1.2.1.-
   H(+) + 4-oxobutanoate + NADPH <-> NADP(+) + 4-hydroxybutyrate  (intracellular)
   Genes: MSED_RS07215 or MetaCyc_GH1O_1439_MONOMER

10. R03545 (MNXR5472_i), EC 1.1.1.-
   H(+) + butanal + NADPH <-> butan-1-ol + NADP(+)  (intracellular)

11. R03544 (MNXR15352_i), EC 1.1.1.-
   H(+) + NADH(2-) + butanal <-> butan-1-ol + NAD(+)  (intracellular)

12. 4-aminobutanoate:2-oxoglutarate aminotransferase (MNXR30569_i), EC 2.6.1.19
   4-oxobutanoate + L-glutamate <-> 4-aminobutanoate + 2-oxoglutarate  (intracellular)
   Genes: MSED_RS01425 or MetaCyc_GH1O_289_MONOMER

13. 4-aminobutyrate transaminase (pyruvate dependent) (MNXR22781_i), EC 2.6.1.-, 2.6.1.96
   4-oxobutanoate + L-alanine zwitterion <-> 4-aminobutanoate + pyruvate  (intracellular)
   Genes: MSED_RS01425

14. pyruvate:ferredoxin 2-oxidoreductase (CoA-acetylating) (MNXR56605_i), EC 1.2.7.-, 1.2.7.1
   H(+) + CO(2) + reduced ferredoxin + acetyl-CoA(4-) <-> CoA + oxidized ferredoxin + pyruvate  (intracellular)
   Genes: MSED_RS01585 or MSED_RS01590 or MSED_RS01595 or porB or MSED_RS02590 or MSED_RS02595 or MSED_RS02600 or MSED_RS02605 or MSED_RS06085 or MSED_RS06090 or MSED_RS06095 or MSED_RS05520 or MSED_RS06155 or MSED_RS06160 or MSED_RS07865 or MSED_RS10100 or MSED_RS10285 or MetaCyc_GH1O_321_MONOMER or MetaCyc_GH1O_323_MONOMER or MetaCyc_GH1O_521_MONOMER or MetaCyc_GH1O_522_MONOMER or MetaCyc_GH1O_1216_MONOMER or MetaCyc_GH1O_1614_MONOMER or MetaCyc_GH1O_320_MONOMER

15. pyruvate:pyruvate acetaldehydetransferase (decarboxylating) (MNXR392_i), EC 2.2.1.6, 4.1.3.18
   H(+) + 2 pyruvate <-> CO(2) + 2-acetyllactate  (intracellular)
   Genes: MSED_RS02220 or MSED_RS05255 or MSED_RS09890 or MetaCyc_GH1O_446_MONOMER or MetaCyc_GH1O_1053_MONOMER or MetaCyc_GH1O_1960_MONOMER

16. Acetyl-CoA:formate C-acetyltransferase (MNXR4175_i), EC 1.97.1.4, 2.3.1.54
   CoA + pyruvate <-> acetyl-CoA(4-) + formate  (intracellular)
   Genes: MSED_RS01585 or MSED_RS01590 or MSED_RS01595 or porB or MSED_RS02590 or MSED_RS02595 or MSED_RS02600 or MSED_RS02605 or MSED_RS05520 or MSED_RS06085 or MSED_RS06090 or MSED_RS06095 or MSED_RS06155 or MSED_RS06160 or MSED_RS07865 or MSED_RS10100 or MSED_RS10285

17. Acetyl-CoA:acetyl-CoA C-acetyltransferase (MNXR341_i), EC 2.3.1.16, 2.3.1.9
   CoA + acetoacetyl-CoA(4-) <-> 2 acetyl-CoA(4-)  (intracellular)
   Genes: MSED_RS01400 or MSED_RS01405 or MSED_RS01990 or MSED_RS02040 or MSED_RS03340

18. acetyl-CoA:acetoacetyl-CoA C-acetyltransferase (thioester-hydrolysing, carboxymethyl-forming) (MNXR2982_i), EC 2.3.3.10, 4.1.3.5
   H(+) + CoA + (3S)-3-hydroxy-3-methylglutaryl-CoA(5-) <-> acetoacetyl-CoA(4-) + H2O + acetyl-CoA(4-)  (intracellular)
   Genes: MSED_RS08370

19. Vinylacetyl-CoA delta3-delta2-isomerase (MNXR6253_i), EC 5.3.3.3
   crotonoyl-CoA(4-) <-> vinylacetyl-CoA(4-)  (intracellular)
   Genes: MSED_RS06695 or MetaCyc_GH1O_1235_MONOMER or MetaCyc_GH1O_1336_MONOMER

20. 4-hydroxybutanoyl-CoA hydro-lyase (MNXR9004_i), EC 4.2.1.120
   H2O + vinylacetyl-CoA(4-) <-> 4-hydroxybutyryl-CoA(4-)  (intracellular)
   Genes: MSED_RS06695 or MetaCyc_GH1O_1336_MONOMER

21. Succinate:ubiquinone oxidoreductase (MNXR35686_i), EC 1.3.5.1
   succinate(2-) + Ubiquinone <-> Ubiquinol + fumarate(2-)  (intracellular)
   Genes: MSED_RS03435 or MSED_RS03440 or MSED_RS03445 or MSED_RS05640 or MSED_RS05645

22. (3R)-3-Hydroxybutanoyl-CoA hydro-lyase (MNXR154_i), EC 1.1.1.36, 4.2.1.55
   H2O + crotonoyl-CoA(4-) <-> (R)-3-hydroxybutanoyl-CoA(4-)  (intracellular)
   Genes: MetaCyc_GH1O_2032_MONOMER

Genes: MSED_RS01585, MSED_RS01590, MSED_RS01595, porB, MSED_RS02590, MSED_RS02595, MSED_RS02600, MSED_RS02605, MSED_RS06085, MSED_RS06090, MSED_RS06095, MSED_RS05520, MSED_RS06155, MSED_RS06160, MSED_RS07865, MSED_RS10100, MSED_RS10285, MetaCyc_GH1O_321_MONOMER, MetaCyc_GH1O_323_MONOMER, MetaCyc_GH1O_521_MONOMER, MetaCyc_GH1O_522_MONOMER, MetaCyc_GH1O_1216_MONOMER, MetaCyc_GH1O_1614_MONOMER, MetaCyc_GH1O_320_MONOMER, MSED_RS01420, MSED_RS01400, MSED_RS01405, MSED_RS01990, MSED_RS02040, MSED_RS03340, MSED_RS08370, MSED_RS01425, MetaCyc_GH1O_289_MONOMER, MSED_RS02220, MSED_RS05255, MSED_RS09890, MetaCyc_GH1O_446_MONOMER, MetaCyc_GH1O_1053_MONOMER, MetaCyc_GH1O_1960_MONOMER, MSED_RS07210, MSED_RS02055, MSED_RS06695, MetaCyc_GH1O_1235_MONOMER, MetaCyc_GH1O_1336_MONOMER, MSED_RS07455, MSED_RS07460, MSED_RS09060, MSED_RS07215, MetaCyc_GH1O_1439_MONOMER, MetaCyc_GH1O_350_MONOMER, MSED_RS03435, MSED_RS03440, MSED_RS03445, MSED_RS05640, MSED_RS05645, MetaCyc_GH1O_2032_MONOMER